NAD metabolism in an organism or community that the file does not name
Subsystem of Pseudomonas_E_sp_S36_bc31_testmultiplegenomes (TheMEMOLab/SalmonMicrobialGenomeAtlas_SMGA), a genome-scale metabolic model of an organism or community that the file does not name. It holds 20 reactions and 24 genes.

reaction | equation | compartment | EC | gene rule | PMID
ASPO1: L-aspartate oxidase | L-aspartate + Water + O2 -> Hydrogen peroxide + Ammonium + Oxaloacetate | cytosol | 1.4.3.16, 1.4.3.2 | Pseudomonas_E_sp._S36_bc31__testmultiplegenomes.RAST.CDS.2717 or Pseudomonas_E_sp._S36_bc31__testmultiplegenomes.RAST.CDS.2709 | -
ASPO5: L-aspartate oxidase | L-aspartate + Fumarate -> proton + Iminoaspartate + Succinate | cytosol | 1.5.99 | - | -
QULNS: quinolinate synthase | Dihydroxyacetone phosphate + Iminoaspartate -> 2 Water + hydrogenphosphate + quinolinate(2-) | cytosol | 2.5.1.72 | Pseudomonas_E_sp._S36_bc31__testmultiplegenomes.RAST.CDS.5648 | -
NNDPR: Nicotinate-Nucleotide Diphosphorylase (Carboxylating) | 2 proton + 5-Phospho-alpha-D-ribose 1-diphosphate + quinolinate(2-) -> Carbon dioxide + Nicotinate D-ribonucleotide + Diphosphate | cytosol | 2.4.2.19 | Pseudomonas_E_sp._S36_bc31__testmultiplegenomes.RAST.CDS.3307 | -
NNATr: Nicotinate-Nucleotide Adenylyltransferase | ATP + proton + Nicotinate D-ribonucleotide -> Deamino-NAD+ + Diphosphate | cytosol | 2.7.7.1, 2.7.7.18 | Pseudomonas_E_sp._S36_bc31__testmultiplegenomes.RAST.CDS.4990 | -
NADS1: NAD synthase (nh3) | ATP + Deamino-NAD+ + Ammonium -> AMP + proton + Nicotinamide adenine dinucleotide + Diphosphate | cytosol | 6.3.1.5, 6.3.5.1 | Pseudomonas_E_sp._S36_bc31__testmultiplegenomes.RAST.CDS.3560 | -
NNDMBRT: Nicotinate-nucleotide dimethylbenzimidazole phosphoribosyltransferase | 5,6-Dimethylbenzimidazole + Nicotinate D-ribonucleotide -> N1-(5-Phospho-alpha-D-ribosyl)-5,6-dimethylbenzimidazole + proton + Nicotinate | cytosol | 2.4.2.21 | Pseudomonas_E_sp._S36_bc31__testmultiplegenomes.RAST.CDS.37 | -
NAMNPP: nicotinic acid mononucleotide pyrophosphorylase | ATP + Water + Nicotinate + 5-Phospho-alpha-D-ribose 1-diphosphate -> ADP + Nicotinate D-ribonucleotide + hydrogenphosphate + Diphosphate | cytosol | 6.3.4.21 | Pseudomonas_E_sp._S36_bc31__testmultiplegenomes.RAST.CDS.3559 | -
NT5C: Nicotinate D-Ribonucleotide Phosphohydrolase | Water + Nicotinate D-ribonucleotide -> Nicotinate D-ribonucleoside + hydrogenphosphate | cytosol | 3.1.3.-, 3.1.3.5 | Pseudomonas_E_sp._S36_bc31__testmultiplegenomes.RAST.CDS.2941 or Pseudomonas_E_sp._S36_bc31__testmultiplegenomes.RAST.CDS.6206 or (Pseudomonas_E_sp._S36_bc31__testmultiplegenomes.RAST.CDS.1656 or Pseudomonas_E_sp._S36_bc31__testmultiplegenomes.RAST.CDS.4487 or Pseudomonas_E_sp._S36_bc31__testmultiplegenomes.RAST.CDS.2941) | -
r0527: Nicotinamide-D-Ribonucleotide Amidohydrolase | Water + NMN <-> Ammonium + Nicotinate D-ribonucleotide | cytosol | - | Pseudomonas_E_sp._S36_bc31__testmultiplegenomes.RAST.CDS.5842 or Pseudomonas_E_sp._S36_bc31__testmultiplegenomes.RAST.CDS.2902 | -
NAPRT: NAPRTase | proton + Nicotinate + 5-Phospho-alpha-D-ribose 1-diphosphate -> Nicotinate D-ribonucleotide + Diphosphate | cytosol | 2.4.2.11 | Pseudomonas_E_sp._S36_bc31__testmultiplegenomes.RAST.CDS.3559 | -
ASPO6: L-aspartate oxidase | L-aspartate + O2 -> Hydrogen peroxide + proton + Iminoaspartate | cytosol | 1.4.3.16 | Pseudomonas_E_sp._S36_bc31__testmultiplegenomes.RAST.CDS.2709 or Pseudomonas_E_sp._S36_bc31__testmultiplegenomes.RAST.CDS.2717 | -
NADDP: NAD diphosphatase | Water + Nicotinamide adenine dinucleotide -> AMP + 2 proton + NMN | cytosol | 3.6.1.22, 3.6.1.9 | Pseudomonas_E_sp._S36_bc31__testmultiplegenomes.RAST.CDS.1186 | -
NMNAT: nicotinamide-nucleotide adenylyltransferase | ATP + proton + NMN -> Nicotinamide adenine dinucleotide + Diphosphate | cytosol | 2.7.7.1, 2.7.7.18 | Pseudomonas_E_sp._S36_bc31__testmultiplegenomes.RAST.CDS.4990 | -
NMNPH: NMN phosphatase | ADP + proton + NMN -> ATP + N-Ribosylnicotinamide | cytosol | - | Pseudomonas_E_sp._S36_bc31__testmultiplegenomes.RAST.CDS.905 | -
NADK: NAD Kinase | ATP + Nicotinamide adenine dinucleotide -> ADP + proton + Nicotinamide adenine dinucleotide phosphate | cytosol | 2.7.1.23 | Pseudomonas_E_sp._S36_bc31__testmultiplegenomes.RAST.CDS.675 or Pseudomonas_E_sp._S36_bc31__testmultiplegenomes.RAST.CDS.676 | -
NADK2: NAD kinase (dTTP) | dTTP + Nicotinamide adenine dinucleotide -> dTDP + proton + Nicotinamide adenine dinucleotide phosphate | cytosol | 2.7.1.23 | Pseudomonas_E_sp._S36_bc31__testmultiplegenomes.RAST.CDS.675 or Pseudomonas_E_sp._S36_bc31__testmultiplegenomes.RAST.CDS.676 | -
NPR: NADH peroxidase | Hydrogen peroxide + proton + Nicotinamide adenine dinucleotide - reduced -> 2 Water + Nicotinamide adenine dinucleotide | cytosol | - | Pseudomonas_E_sp._S36_bc31__testmultiplegenomes.RAST.CDS.1227 or Pseudomonas_E_sp._S36_bc31__testmultiplegenomes.RAST.CDS.1226 | -
THD1: NAD(P) transhydrogenase (B-specific) | Nicotinamide adenine dinucleotide + Nicotinamide adenine dinucleotide phosphate - reduced <-> Nicotinamide adenine dinucleotide - reduced + Nicotinamide adenine dinucleotide phosphate | cytosol | - | Pseudomonas_E_sp._S36_bc31__testmultiplegenomes.RAST.CDS.4019 or Pseudomonas_E_sp._S36_bc31__testmultiplegenomes.RAST.CDS.81 or Pseudomonas_E_sp._S36_bc31__testmultiplegenomes.RAST.CDS.4018 or Pseudomonas_E_sp._S36_bc31__testmultiplegenomes.RAST.CDS.4020 | -
THD2: NAD(P) transhydrogenase | 2 proton [extracellular space] + Nicotinamide adenine dinucleotide - reduced [cytosol] + Nicotinamide adenine dinucleotide phosphate [cytosol] -> 2 proton [cytosol] + Nicotinamide adenine dinucleotide [cytosol] + Nicotinamide adenine dinucleotide phosphate - reduced [cytosol] | several | 1.6.1.1 | Pseudomonas_E_sp._S36_bc31__testmultiplegenomes.RAST.CDS.4019 or Pseudomonas_E_sp._S36_bc31__testmultiplegenomes.RAST.CDS.4020 or Pseudomonas_E_sp._S36_bc31__testmultiplegenomes.RAST.CDS.4018 or Pseudomonas_E_sp._S36_bc31__testmultiplegenomes.RAST.CDS.81 | -